Transport in Rhodotorula toruloides NP11 (part 4 of 8)
Subsystem of Rhodosporidium toruloides-GEM_v1.3.0 (ranaabarghout/kinGEMs), a genome-scale metabolic model of Rhodotorula toruloides NP11. It holds 1569 reactions and 129 genes.
The model file names no subsystems; reactions are grouped by the subsystem or pathway that their identifiers have in BiGG, VMH, KEGG or MetaCyc, so a group may be only a fragment of its pathway.

643. CDP transport (r_1675)
   CDP [cytoplasm] -> CDP [nucleus]
   Note: Modeling reaction required for intercellular transport, gene unknown

644. r_1675_reverse
   CDP [nucleus] -> CDP [cytoplasm]

645. CDP transport, cytoplasm-ER membrane (r_3539)
   CDP [cytoplasm] -> CDP [endoplasmic reticulum membrane]
   Note: Modeling reaction required for intercellular transport, gene unknown

646. r_3539_reverse
   CDP [endoplasmic reticulum membrane] -> CDP [cytoplasm]

647. ceramide transport (r_1676)
   ceramide-1 (C24) [Golgi] -> ceramide-1 (C24) [endoplasmic reticulum]
   Note: Modeling reaction required for intercellular transport, gene unknown

648. r_1676_reverse
   ceramide-1 (C24) [endoplasmic reticulum] -> ceramide-1 (C24) [Golgi]

649. IPC synthase (PI (1-16:0, 2-18:1) ceramide-1 (C24)) (r_3432)
   ceramide-1 (C24) [Golgi] + 1-phosphatidyl-1D-myo-inositol (1-16:0, 2-18:1) [Golgi membrane] -> inositol-P-ceramide A (C24) [Golgi] + diglyceride (1-16:0, 2-18:1) [Golgi membrane]
   Genes: RHTO_02119 and RHTO_06200

650. IPC transport (r_1851)
   inositol-P-ceramide A (C24) [Golgi] -> inositol-P-ceramide A (C24) [endoplasmic reticulum]
   Note: Modeling reaction required for intercellular transport, gene unknown

651. r_1851_reverse
   inositol-P-ceramide A (C24) [endoplasmic reticulum] -> inositol-P-ceramide A (C24) [Golgi]

652. r_3793_reverse
   diglyceride (1-16:0, 2-18:1) [Golgi membrane] -> diglyceride (1-16:0, 2-18:1) [endoplasmic reticulum membrane]

653. diglyceride (1-16:0, 2-18:1) transport, ER membrane-Golgi membrane (r_3793)
   diglyceride (1-16:0, 2-18:1) [endoplasmic reticulum membrane] -> diglyceride (1-16:0, 2-18:1) [Golgi membrane]

654. diglyceride (1-16:0, 2-18:1) transport, ER membrane-lipid particle (t_0658)
   diglyceride (1-16:0, 2-18:1) [endoplasmic reticulum membrane] -> diglyceride (1-16:0, 2-18:1) [lipid particle]

655. t_0658_reverse
   diglyceride (1-16:0, 2-18:1) [lipid particle] -> diglyceride (1-16:0, 2-18:1) [endoplasmic reticulum membrane]

656. diglyceride (1-16:0, 2-18:1) transport, ER membrane-mitochondrial membrane (t_0670)
   diglyceride (1-16:0, 2-18:1) [endoplasmic reticulum membrane] -> diglyceride (1-16:0, 2-18:1) [mitochondrial membrane]

657. t_0670_reverse
   diglyceride (1-16:0, 2-18:1) [mitochondrial membrane] -> diglyceride (1-16:0, 2-18:1) [endoplasmic reticulum membrane]

658. diglyceride (1-16:0, 2-18:1) transport, ER membrane-vacuolar membrane (t_0676)
   diglyceride (1-16:0, 2-18:1) [endoplasmic reticulum membrane] -> diglyceride (1-16:0, 2-18:1) [vacuolar membrane]

659. t_0676_reverse
   diglyceride (1-16:0, 2-18:1) [vacuolar membrane] -> diglyceride (1-16:0, 2-18:1) [endoplasmic reticulum membrane]

660. diglyceride (1-16:0, 2-18:1) transport, ER membrane-nucleus (t_0682)
   diglyceride (1-16:0, 2-18:1) [endoplasmic reticulum membrane] -> diglyceride (1-16:0, 2-18:1) [nucleus]

661. t_0682_reverse
   diglyceride (1-16:0, 2-18:1) [nucleus] -> diglyceride (1-16:0, 2-18:1) [endoplasmic reticulum membrane]

662. diglyceride (1-16:0, 2-18:1) transport, ER membrane-cytoplasm (t_0688)
   diglyceride (1-16:0, 2-18:1) [endoplasmic reticulum membrane] -> diglyceride (1-16:0, 2-18:1) [cytoplasm]

663. t_0688_reverse
   diglyceride (1-16:0, 2-18:1) [cytoplasm] -> diglyceride (1-16:0, 2-18:1) [endoplasmic reticulum membrane]

664. diglyceride (1-16:0, 2-18:1) [endoplasmic reticulum membrane] SLIME rxn (t_0859)
   diglyceride (1-16:0, 2-18:1) [endoplasmic reticulum membrane] -> 0.59494 diglyceride backbone [endoplasmic reticulum membrane] + 0.25642 C16:0 chain [cytoplasm] + 0.28246 C18:1 chain [cytoplasm]

665. diglyceride transport (r_4058)
   diglyceride backbone [endoplasmic reticulum membrane] -> diglyceride backbone [cytoplasm]
   Note: Modeling reaction required for intercellular transport, gene unknown

666. IPC synthase (PI (1-18:0, 2-18:1) ceramide-1 (C24)) (r_3434)
   ceramide-1 (C24) [Golgi] + 1-phosphatidyl-1D-myo-inositol (1-18:0, 2-18:1) [Golgi membrane] -> inositol-P-ceramide A (C24) [Golgi] + diglyceride (1-18:0, 2-18:1) [Golgi membrane]
   Genes: RHTO_02119 and RHTO_06200

667. r_3795_reverse
   diglyceride (1-18:0, 2-18:1) [Golgi membrane] -> diglyceride (1-18:0, 2-18:1) [endoplasmic reticulum membrane]

668. diglyceride (1-18:0, 2-18:1) transport, ER membrane-Golgi membrane (r_3795)
   diglyceride (1-18:0, 2-18:1) [endoplasmic reticulum membrane] -> diglyceride (1-18:0, 2-18:1) [Golgi membrane]

669. diglyceride (1-18:0, 2-18:1) transport, ER membrane-lipid particle (t_0661)
   diglyceride (1-18:0, 2-18:1) [endoplasmic reticulum membrane] -> diglyceride (1-18:0, 2-18:1) [lipid particle]

670. t_0661_reverse
   diglyceride (1-18:0, 2-18:1) [lipid particle] -> diglyceride (1-18:0, 2-18:1) [endoplasmic reticulum membrane]

671. diglyceride (1-18:0, 2-18:1) transport, ER membrane-mitochondrial membrane (t_0673)
   diglyceride (1-18:0, 2-18:1) [endoplasmic reticulum membrane] -> diglyceride (1-18:0, 2-18:1) [mitochondrial membrane]

672. t_0673_reverse
   diglyceride (1-18:0, 2-18:1) [mitochondrial membrane] -> diglyceride (1-18:0, 2-18:1) [endoplasmic reticulum membrane]

673. diglyceride (1-18:0, 2-18:1) transport, ER membrane-vacuolar membrane (t_0679)
   diglyceride (1-18:0, 2-18:1) [endoplasmic reticulum membrane] -> diglyceride (1-18:0, 2-18:1) [vacuolar membrane]

674. t_0679_reverse
   diglyceride (1-18:0, 2-18:1) [vacuolar membrane] -> diglyceride (1-18:0, 2-18:1) [endoplasmic reticulum membrane]

675. diglyceride (1-18:0, 2-18:1) transport, ER membrane-nucleus (t_0685)
   diglyceride (1-18:0, 2-18:1) [endoplasmic reticulum membrane] -> diglyceride (1-18:0, 2-18:1) [nucleus]

676. t_0685_reverse
   diglyceride (1-18:0, 2-18:1) [nucleus] -> diglyceride (1-18:0, 2-18:1) [endoplasmic reticulum membrane]

677. diglyceride (1-18:0, 2-18:1) transport, ER membrane-cytoplasm (t_0691)
   diglyceride (1-18:0, 2-18:1) [endoplasmic reticulum membrane] -> diglyceride (1-18:0, 2-18:1) [cytoplasm]

678. t_0691_reverse
   diglyceride (1-18:0, 2-18:1) [cytoplasm] -> diglyceride (1-18:0, 2-18:1) [endoplasmic reticulum membrane]

679. diglyceride (1-18:0, 2-18:1) [endoplasmic reticulum membrane] SLIME rxn (t_0862)
   diglyceride (1-18:0, 2-18:1) [endoplasmic reticulum membrane] -> 0.623 diglyceride backbone [endoplasmic reticulum membrane] + 0.28448 C18:0 chain [cytoplasm] + 0.28246 C18:1 chain [cytoplasm]

680. IPC synthase (PI (1-16:0, 2-18:2) ceramide-1 (C24)) (t_0243)
   1-phosphatidyl-1D-myo-inositol (1-16:0, 2-18:2) [Golgi membrane] + ceramide-1 (C24) [Golgi] -> diglyceride (1-16:0, 2-18:2) [Golgi membrane] + inositol-P-ceramide A (C24) [Golgi]
   Genes: RHTO_02119 and RHTO_06200

681. t_0665_reverse
   diglyceride (1-16:0, 2-18:2) [Golgi membrane] -> diglyceride (1-16:0, 2-18:2) [endoplasmic reticulum membrane]

682. diglyceride (1-16:0, 2-18:2) transport, ER membrane-lipid particle (t_0659)
   diglyceride (1-16:0, 2-18:2) [endoplasmic reticulum membrane] -> diglyceride (1-16:0, 2-18:2) [lipid particle]

683. t_0659_reverse
   diglyceride (1-16:0, 2-18:2) [lipid particle] -> diglyceride (1-16:0, 2-18:2) [endoplasmic reticulum membrane]

684. diglyceride (1-16:0, 2-18:2) transport, ER membrane-Golgi membrane (t_0665)
   diglyceride (1-16:0, 2-18:2) [endoplasmic reticulum membrane] -> diglyceride (1-16:0, 2-18:2) [Golgi membrane]

685. diglyceride (1-16:0, 2-18:2) transport, ER membrane-mitochondrial membrane (t_0671)
   diglyceride (1-16:0, 2-18:2) [endoplasmic reticulum membrane] -> diglyceride (1-16:0, 2-18:2) [mitochondrial membrane]

686. t_0671_reverse
   diglyceride (1-16:0, 2-18:2) [mitochondrial membrane] -> diglyceride (1-16:0, 2-18:2) [endoplasmic reticulum membrane]

687. diglyceride (1-16:0, 2-18:2) transport, ER membrane-vacuolar membrane (t_0677)
   diglyceride (1-16:0, 2-18:2) [endoplasmic reticulum membrane] -> diglyceride (1-16:0, 2-18:2) [vacuolar membrane]

688. t_0677_reverse
   diglyceride (1-16:0, 2-18:2) [vacuolar membrane] -> diglyceride (1-16:0, 2-18:2) [endoplasmic reticulum membrane]

689. diglyceride (1-16:0, 2-18:2) transport, ER membrane-nucleus (t_0683)
   diglyceride (1-16:0, 2-18:2) [endoplasmic reticulum membrane] -> diglyceride (1-16:0, 2-18:2) [nucleus]

690. t_0683_reverse
   diglyceride (1-16:0, 2-18:2) [nucleus] -> diglyceride (1-16:0, 2-18:2) [endoplasmic reticulum membrane]

691. diglyceride (1-16:0, 2-18:2) transport, ER membrane-cytoplasm (t_0689)
   diglyceride (1-16:0, 2-18:2) [endoplasmic reticulum membrane] -> diglyceride (1-16:0, 2-18:2) [cytoplasm]

692. t_0689_reverse
   diglyceride (1-16:0, 2-18:2) [cytoplasm] -> diglyceride (1-16:0, 2-18:2) [endoplasmic reticulum membrane]

693. diglyceride (1-16:0, 2-18:2) [endoplasmic reticulum membrane] SLIME rxn (t_0860)
   diglyceride (1-16:0, 2-18:2) [endoplasmic reticulum membrane] -> 0.28044 C18:2 chain [cytoplasm] + 0.59292 diglyceride backbone [endoplasmic reticulum membrane] + 0.25642 C16:0 chain [cytoplasm]

694. IPC synthase (PI (1-16:0, 2-18:3) ceramide-1 (C24)) (t_0244)
   1-phosphatidyl-1D-myo-inositol (1-16:0, 2-18:3) [Golgi membrane] + ceramide-1 (C24) [Golgi] -> diglyceride (1-16:0, 2-18:3) [Golgi membrane] + inositol-P-ceramide A (C24) [Golgi]
   Genes: RHTO_02119 and RHTO_06200

695. t_0666_reverse
   diglyceride (1-16:0, 2-18:3) [Golgi membrane] -> diglyceride (1-16:0, 2-18:3) [endoplasmic reticulum membrane]

696. diglyceride (1-16:0, 2-18:3) transport, ER membrane-lipid particle (t_0660)
   diglyceride (1-16:0, 2-18:3) [endoplasmic reticulum membrane] -> diglyceride (1-16:0, 2-18:3) [lipid particle]

697. t_0660_reverse
   diglyceride (1-16:0, 2-18:3) [lipid particle] -> diglyceride (1-16:0, 2-18:3) [endoplasmic reticulum membrane]

698. diglyceride (1-16:0, 2-18:3) transport, ER membrane-Golgi membrane (t_0666)
   diglyceride (1-16:0, 2-18:3) [endoplasmic reticulum membrane] -> diglyceride (1-16:0, 2-18:3) [Golgi membrane]

699. diglyceride (1-16:0, 2-18:3) transport, ER membrane-mitochondrial membrane (t_0672)
   diglyceride (1-16:0, 2-18:3) [endoplasmic reticulum membrane] -> diglyceride (1-16:0, 2-18:3) [mitochondrial membrane]

700. t_0672_reverse
   diglyceride (1-16:0, 2-18:3) [mitochondrial membrane] -> diglyceride (1-16:0, 2-18:3) [endoplasmic reticulum membrane]

701. diglyceride (1-16:0, 2-18:3) transport, ER membrane-vacuolar membrane (t_0678)
   diglyceride (1-16:0, 2-18:3) [endoplasmic reticulum membrane] -> diglyceride (1-16:0, 2-18:3) [vacuolar membrane]

702. t_0678_reverse
   diglyceride (1-16:0, 2-18:3) [vacuolar membrane] -> diglyceride (1-16:0, 2-18:3) [endoplasmic reticulum membrane]

703. diglyceride (1-16:0, 2-18:3) transport, ER membrane-nucleus (t_0684)
   diglyceride (1-16:0, 2-18:3) [endoplasmic reticulum membrane] -> diglyceride (1-16:0, 2-18:3) [nucleus]

704. t_0684_reverse
   diglyceride (1-16:0, 2-18:3) [nucleus] -> diglyceride (1-16:0, 2-18:3) [endoplasmic reticulum membrane]

705. diglyceride (1-16:0, 2-18:3) transport, ER membrane-cytoplasm (t_0690)
   diglyceride (1-16:0, 2-18:3) [endoplasmic reticulum membrane] -> diglyceride (1-16:0, 2-18:3) [cytoplasm]

706. t_0690_reverse
   diglyceride (1-16:0, 2-18:3) [cytoplasm] -> diglyceride (1-16:0, 2-18:3) [endoplasmic reticulum membrane]

707. diglyceride (1-16:0, 2-18:3) [endoplasmic reticulum membrane] SLIME rxn (t_0861)
   diglyceride (1-16:0, 2-18:3) [endoplasmic reticulum membrane] -> 0.27843 C18:3 chain [cytoplasm] + 0.59091 diglyceride backbone [endoplasmic reticulum membrane] + 0.25642 C16:0 chain [cytoplasm]

708. IPC synthase (PI (1-18:0, 2-18:2) ceramide-1 (C24)) (t_0246)
   1-phosphatidyl-1D-myo-inositol (1-18:0, 2-18:2) [Golgi membrane] + ceramide-1 (C24) [Golgi] -> diglyceride (1-18:0, 2-18:2) [Golgi membrane] + inositol-P-ceramide A (C24) [Golgi]
   Genes: RHTO_02119 and RHTO_06200

709. t_0668_reverse
   diglyceride (1-18:0, 2-18:2) [Golgi membrane] -> diglyceride (1-18:0, 2-18:2) [endoplasmic reticulum membrane]

710. diglyceride (1-18:0, 2-18:2) transport, ER membrane-lipid particle (t_0662)
   diglyceride (1-18:0, 2-18:2) [endoplasmic reticulum membrane] -> diglyceride (1-18:0, 2-18:2) [lipid particle]

711. t_0662_reverse
   diglyceride (1-18:0, 2-18:2) [lipid particle] -> diglyceride (1-18:0, 2-18:2) [endoplasmic reticulum membrane]

712. diglyceride (1-18:0, 2-18:2) transport, ER membrane-Golgi membrane (t_0668)
   diglyceride (1-18:0, 2-18:2) [endoplasmic reticulum membrane] -> diglyceride (1-18:0, 2-18:2) [Golgi membrane]

713. diglyceride (1-18:0, 2-18:2) transport, ER membrane-mitochondrial membrane (t_0674)
   diglyceride (1-18:0, 2-18:2) [endoplasmic reticulum membrane] -> diglyceride (1-18:0, 2-18:2) [mitochondrial membrane]

714. t_0674_reverse
   diglyceride (1-18:0, 2-18:2) [mitochondrial membrane] -> diglyceride (1-18:0, 2-18:2) [endoplasmic reticulum membrane]

715. diglyceride (1-18:0, 2-18:2) transport, ER membrane-vacuolar membrane (t_0680)
   diglyceride (1-18:0, 2-18:2) [endoplasmic reticulum membrane] -> diglyceride (1-18:0, 2-18:2) [vacuolar membrane]

716. t_0680_reverse
   diglyceride (1-18:0, 2-18:2) [vacuolar membrane] -> diglyceride (1-18:0, 2-18:2) [endoplasmic reticulum membrane]

717. diglyceride (1-18:0, 2-18:2) transport, ER membrane-nucleus (t_0686)
   diglyceride (1-18:0, 2-18:2) [endoplasmic reticulum membrane] -> diglyceride (1-18:0, 2-18:2) [nucleus]

718. t_0686_reverse
   diglyceride (1-18:0, 2-18:2) [nucleus] -> diglyceride (1-18:0, 2-18:2) [endoplasmic reticulum membrane]

719. diglyceride (1-18:0, 2-18:2) transport, ER membrane-cytoplasm (t_0692)
   diglyceride (1-18:0, 2-18:2) [endoplasmic reticulum membrane] -> diglyceride (1-18:0, 2-18:2) [cytoplasm]

720. t_0692_reverse
   diglyceride (1-18:0, 2-18:2) [cytoplasm] -> diglyceride (1-18:0, 2-18:2) [endoplasmic reticulum membrane]

721. diglyceride (1-18:0, 2-18:2) [endoplasmic reticulum membrane] SLIME rxn (t_0863)
   diglyceride (1-18:0, 2-18:2) [endoplasmic reticulum membrane] -> 0.28044 C18:2 chain [cytoplasm] + 0.62098 diglyceride backbone [endoplasmic reticulum membrane] + 0.28448 C18:0 chain [cytoplasm]

722. IPC synthase (PI (1-18:0, 2-18:3) ceramide-1 (C24)) (t_0247)
   1-phosphatidyl-1D-myo-inositol (1-18:0, 2-18:3) [Golgi membrane] + ceramide-1 (C24) [Golgi] -> diglyceride (1-18:0, 2-18:3) [Golgi membrane] + inositol-P-ceramide A (C24) [Golgi]
   Genes: RHTO_02119 and RHTO_06200

723. t_0669_reverse
   diglyceride (1-18:0, 2-18:3) [Golgi membrane] -> diglyceride (1-18:0, 2-18:3) [endoplasmic reticulum membrane]

724. diglyceride (1-18:0, 2-18:3) transport, ER membrane-lipid particle (t_0663)
   diglyceride (1-18:0, 2-18:3) [endoplasmic reticulum membrane] -> diglyceride (1-18:0, 2-18:3) [lipid particle]

725. t_0663_reverse
   diglyceride (1-18:0, 2-18:3) [lipid particle] -> diglyceride (1-18:0, 2-18:3) [endoplasmic reticulum membrane]

726. diglyceride (1-18:0, 2-18:3) transport, ER membrane-Golgi membrane (t_0669)
   diglyceride (1-18:0, 2-18:3) [endoplasmic reticulum membrane] -> diglyceride (1-18:0, 2-18:3) [Golgi membrane]

727. diglyceride (1-18:0, 2-18:3) transport, ER membrane-mitochondrial membrane (t_0675)
   diglyceride (1-18:0, 2-18:3) [endoplasmic reticulum membrane] -> diglyceride (1-18:0, 2-18:3) [mitochondrial membrane]

728. t_0675_reverse
   diglyceride (1-18:0, 2-18:3) [mitochondrial membrane] -> diglyceride (1-18:0, 2-18:3) [endoplasmic reticulum membrane]

729. diglyceride (1-18:0, 2-18:3) transport, ER membrane-vacuolar membrane (t_0681)
   diglyceride (1-18:0, 2-18:3) [endoplasmic reticulum membrane] -> diglyceride (1-18:0, 2-18:3) [vacuolar membrane]

730. t_0681_reverse
   diglyceride (1-18:0, 2-18:3) [vacuolar membrane] -> diglyceride (1-18:0, 2-18:3) [endoplasmic reticulum membrane]

731. diglyceride (1-18:0, 2-18:3) transport, ER membrane-nucleus (t_0687)
   diglyceride (1-18:0, 2-18:3) [endoplasmic reticulum membrane] -> diglyceride (1-18:0, 2-18:3) [nucleus]

732. t_0687_reverse
   diglyceride (1-18:0, 2-18:3) [nucleus] -> diglyceride (1-18:0, 2-18:3) [endoplasmic reticulum membrane]

733. diglyceride (1-18:0, 2-18:3) transport, ER membrane-cytoplasm (t_0693)
   diglyceride (1-18:0, 2-18:3) [endoplasmic reticulum membrane] -> diglyceride (1-18:0, 2-18:3) [cytoplasm]

734. t_0693_reverse
   diglyceride (1-18:0, 2-18:3) [cytoplasm] -> diglyceride (1-18:0, 2-18:3) [endoplasmic reticulum membrane]

735. diglyceride (1-18:0, 2-18:3) [endoplasmic reticulum membrane] SLIME rxn (t_0864)
   diglyceride (1-18:0, 2-18:3) [endoplasmic reticulum membrane] -> 0.27843 C18:3 chain [cytoplasm] + 0.61897 diglyceride backbone [endoplasmic reticulum membrane] + 0.28448 C18:0 chain [cytoplasm]

736. ceramide transport (r_1677)
   ceramide-2 (C24) [Golgi] -> ceramide-2 (C24) [endoplasmic reticulum]
   Note: Modeling reaction required for intercellular transport, gene unknown

737. r_1677_reverse
   ceramide-2 (C24) [endoplasmic reticulum] -> ceramide-2 (C24) [Golgi]

738. ceramide transport (r_1678)
   ceramide-4 (C24) [Golgi] -> ceramide-4 (C24) [endoplasmic reticulum]
   Note: Modeling reaction required for intercellular transport, gene unknown

739. r_1678_reverse
   ceramide-4 (C24) [endoplasmic reticulum] -> ceramide-4 (C24) [Golgi]

740. ceramide transport (r_1679)
   ceramide-1 (C26) [Golgi] -> ceramide-1 (C26) [endoplasmic reticulum]
   Note: Modeling reaction required for intercellular transport, gene unknown

741. r_1679_reverse
   ceramide-1 (C26) [endoplasmic reticulum] -> ceramide-1 (C26) [Golgi]

742. IPC synthase (PI (1-16:0, 2-18:1) ceramide-1 (C26)) (r_3440)
   ceramide-1 (C26) [Golgi] + 1-phosphatidyl-1D-myo-inositol (1-16:0, 2-18:1) [Golgi membrane] -> inositol-P-ceramide A (C26) [Golgi] + diglyceride (1-16:0, 2-18:1) [Golgi membrane]
   Genes: RHTO_02119 and RHTO_06200

743. IPC transport (r_1856)
   inositol-P-ceramide A (C26) [Golgi] -> inositol-P-ceramide A (C26) [endoplasmic reticulum]
   Note: Modeling reaction required for intercellular transport, gene unknown

744. r_1856_reverse
   inositol-P-ceramide A (C26) [endoplasmic reticulum] -> inositol-P-ceramide A (C26) [Golgi]

745. IPC synthase (PI (1-18:0, 2-18:1) ceramide-1 (C26)) (r_3442)
   ceramide-1 (C26) [Golgi] + 1-phosphatidyl-1D-myo-inositol (1-18:0, 2-18:1) [Golgi membrane] -> inositol-P-ceramide A (C26) [Golgi] + diglyceride (1-18:0, 2-18:1) [Golgi membrane]
   Genes: RHTO_02119 and RHTO_06200

746. IPC synthase (PI (1-16:0, 2-18:2) ceramide-1 (C26)) (t_0249)
   1-phosphatidyl-1D-myo-inositol (1-16:0, 2-18:2) [Golgi membrane] + ceramide-1 (C26) [Golgi] -> diglyceride (1-16:0, 2-18:2) [Golgi membrane] + inositol-P-ceramide A (C26) [Golgi]
   Genes: RHTO_02119 and RHTO_06200

747. IPC synthase (PI (1-16:0, 2-18:3) ceramide-1 (C26)) (t_0250)
   1-phosphatidyl-1D-myo-inositol (1-16:0, 2-18:3) [Golgi membrane] + ceramide-1 (C26) [Golgi] -> diglyceride (1-16:0, 2-18:3) [Golgi membrane] + inositol-P-ceramide A (C26) [Golgi]
   Genes: RHTO_02119 and RHTO_06200

748. IPC synthase (PI (1-18:0, 2-18:2) ceramide-1 (C26)) (t_0252)
   1-phosphatidyl-1D-myo-inositol (1-18:0, 2-18:2) [Golgi membrane] + ceramide-1 (C26) [Golgi] -> diglyceride (1-18:0, 2-18:2) [Golgi membrane] + inositol-P-ceramide A (C26) [Golgi]
   Genes: RHTO_02119 and RHTO_06200

749. IPC synthase (PI (1-18:0, 2-18:3) ceramide-1 (C26)) (t_0253)
   1-phosphatidyl-1D-myo-inositol (1-18:0, 2-18:3) [Golgi membrane] + ceramide-1 (C26) [Golgi] -> diglyceride (1-18:0, 2-18:3) [Golgi membrane] + inositol-P-ceramide A (C26) [Golgi]
   Genes: RHTO_02119 and RHTO_06200

750. ceramide transport (r_1680)
   ceramide-2 (C26) [Golgi] -> ceramide-2 (C26) [endoplasmic reticulum]
   Note: Modeling reaction required for intercellular transport, gene unknown

751. r_1680_reverse
   ceramide-2 (C26) [endoplasmic reticulum] -> ceramide-2 (C26) [Golgi]

752. ceramide transport (r_1681)
   ceramide-4 (C26) [Golgi] -> ceramide-4 (C26) [endoplasmic reticulum]
   Note: Modeling reaction required for intercellular transport, gene unknown

753. r_1681_reverse
   ceramide-4 (C26) [endoplasmic reticulum] -> ceramide-4 (C26) [Golgi]

754. D-arabinose transport (r_1707)
   D-arabinose [extracellular] -> D-arabinose [cytoplasm]
   Note: Modeling reaction required for intercellular transport, gene unknown

755. r_1707_reverse
   D-arabinose [cytoplasm] -> D-arabinose [extracellular]

756. D-erythrose 4-phosphate transport (r_1708)
   D-erythrose 4-phosphate [cytoplasm] -> D-erythrose 4-phosphate [mitochondrion]
   Note: Modeling reaction required for intercellular transport, gene unknown

757. r_1708_reverse
   D-erythrose 4-phosphate [mitochondrion] -> D-erythrose 4-phosphate [cytoplasm]

758. D-glucosamine 6-phosphate uniport (r_1713)
   alpha-D-glucosamine 6-phosphate [extracellular] -> alpha-D-glucosamine 6-phosphate [cytoplasm]
   Note: Modeling reaction required for intercellular transport, gene unknown

759. r_1713_reverse
   alpha-D-glucosamine 6-phosphate [cytoplasm] -> alpha-D-glucosamine 6-phosphate [extracellular]

760. D-sorbitol transport (r_1717)
   D-glucitol [extracellular] -> D-glucitol [cytoplasm]
   Note: Modeling reaction required for intercellular transport, gene unknown

761. r_1717_reverse
   D-glucitol [cytoplasm] -> D-glucitol [extracellular]

762. D-xylose transport (r_1719)
   D-xylose [extracellular] -> D-xylose [cytoplasm]
   Genes: RHTO_01630 or RHTO_03448 or RHTO_07444 or RHTO_06801 or RHTO_06080 or RHTO_01923
   Note: Differential proteomics expression

763. r_1719_reverse
   D-xylose [cytoplasm] -> D-xylose [extracellular]
   Genes: RHTO_01630 or RHTO_03448 or RHTO_07444 or RHTO_06801 or RHTO_06080 or RHTO_01923

764. dADP transport (r_1720)
   dADP [cytoplasm] -> dADP [nucleus]
   Note: Modeling reaction required for intercellular transport, gene unknown

765. r_1720_reverse
   dADP [nucleus] -> dADP [cytoplasm]

766. dCDP transport (r_1721)
   dCDP [cytoplasm] -> dCDP [nucleus]
   Note: Modeling reaction required for intercellular transport, gene unknown

767. r_1721_reverse
   dCDP [nucleus] -> dCDP [cytoplasm]

768. deamino-NAD+ diffusion (r_1726)
   deamido-NAD(+) [cytoplasm] -> deamido-NAD(+) [nucleus]
   Note: Modeling reaction required for intercellular transport, gene unknown

769. r_1726_reverse
   deamido-NAD(+) [nucleus] -> deamido-NAD(+) [cytoplasm]

770. dGDP transport (r_1737)
   dGDP [cytoplasm] -> dGDP [nucleus]
   Note: Modeling reaction required for intercellular transport, gene unknown

771. r_1737_reverse
   dGDP [nucleus] -> dGDP [cytoplasm]

772. dhnpt transport (r_1738)
   7,8-dihydroneopterin [cytoplasm] -> 7,8-dihydroneopterin [mitochondrion]
   Note: Modeling reaction required for intercellular transport, gene unknown

773. r_1738_reverse
   7,8-dihydroneopterin [mitochondrion] -> 7,8-dihydroneopterin [cytoplasm]

774. dihydrofolate transport (r_1743)
   dihydrofolic acid [cytoplasm] -> dihydrofolic acid [mitochondrion]
   Note: Modeling reaction required for intercellular transport, gene unknown

775. r_1743_reverse
   dihydrofolic acid [mitochondrion] -> dihydrofolic acid [cytoplasm]

776. dihydropteroate transport (r_1745)
   7,8-dihydropteroate [cytoplasm] -> 7,8-dihydropteroate [mitochondrion]
   Note: Modeling reaction required for intercellular transport, gene unknown

777. r_1745_reverse
   7,8-dihydropteroate [mitochondrion] -> 7,8-dihydropteroate [cytoplasm]

778. dihydroxyacetone phosphate transport (r_1746)
   dihydroxyacetone phosphate [mitochondrion] -> dihydroxyacetone phosphate [cytoplasm]
   Note: Modeling reaction required for intercellular transport, gene unknown

779. dihydroxyacetone phosphate transport, cytoplasm-ER membrane (r_3535)
   dihydroxyacetone phosphate [cytoplasm] -> dihydroxyacetone phosphate [endoplasmic reticulum membrane]
   Note: Modeling reaction required for intercellular transport, gene unknown

780. r_3535_reverse
   dihydroxyacetone phosphate [endoplasmic reticulum membrane] -> dihydroxyacetone phosphate [cytoplasm]

781. dihydroxyacetone phosphate transport, cytoplasm-lipid particle (r_3582)
   dihydroxyacetone phosphate [cytoplasm] -> dihydroxyacetone phosphate [lipid particle]
   Note: Modeling reaction required for intercellular transport, gene unknown

782. r_3582_reverse
   dihydroxyacetone phosphate [lipid particle] -> dihydroxyacetone phosphate [cytoplasm]

783. r_1746_reverse
   dihydroxyacetone phosphate [cytoplasm] -> dihydroxyacetone phosphate [mitochondrion]

784. dolichol phosphate transport (r_1748)
   dolichyl phosphate [cytoplasm] -> dolichyl phosphate [endoplasmic reticulum]
   Note: Modeling reaction required for intercellular transport, gene unknown

785. r_1748_reverse
   dolichyl phosphate [endoplasmic reticulum] -> dolichyl phosphate [cytoplasm]

786. dTTP uniport (r_1750)
   dTTP [extracellular] -> dTTP [cytoplasm]
   Note: Modeling reaction required for intercellular transport, gene unknown

787. r_1750_reverse
   dTTP [cytoplasm] -> dTTP [extracellular]

788. dUDP diffusion (r_1751)
   dUDP [cytoplasm] -> dUDP [nucleus]
   Note: Modeling reaction required for intercellular transport, gene unknown

789. r_1751_reverse
   dUDP [nucleus] -> dUDP [cytoplasm]

790. dUMP transport (r_1752)
   dUMP [cytoplasm] -> dUMP [nucleus]
   Note: Modeling reaction required for intercellular transport, gene unknown

791. r_1752_reverse
   dUMP [nucleus] -> dUMP [cytoplasm]

792. ergosta-5,6,22,24,(28)-tetraen-3beta-ol transport (r_1754)
   ergosta-5,7,22,24(28)-tetraen-3beta-ol [cytoplasm] -> ergosta-5,7,22,24(28)-tetraen-3beta-ol [endoplasmic reticulum]
   Note: Modeling reaction required for intercellular transport, gene unknown

793. r_1754_reverse
   ergosta-5,7,22,24(28)-tetraen-3beta-ol [endoplasmic reticulum] -> ergosta-5,7,22,24(28)-tetraen-3beta-ol [cytoplasm]

794. r_2139_reverse
   ergosta-5,7,22,24(28)-tetraen-3beta-ol [cytoplasm] -> ergosta-5,7,22,24(28)-tetraen-3beta-ol [extracellular]

795. ergosta-5,7,22,24(28)-tetraen-3beta-ol transport (r_2139)
   ergosta-5,7,22,24(28)-tetraen-3beta-ol [extracellular] -> ergosta-5,7,22,24(28)-tetraen-3beta-ol [cytoplasm]
   Note: Modeling reaction required for intercellular transport, gene unknown

796. ethanol transport (r_1762)
   ethanol [cytoplasm] -> ethanol [extracellular]
   Note: Modeling reaction required for intercellular transport, gene unknown

797. r_1762_reverse
   ethanol [extracellular] -> ethanol [cytoplasm]

798. ethanol transport, mitochondrial (r_1763)
   ethanol [cytoplasm] -> ethanol [mitochondrion]
   Note: Modeling reaction required for intercellular transport, gene unknown

799. r_1763_reverse
   ethanol [mitochondrion] -> ethanol [cytoplasm]

800. farnesyl diphosphate transport (r_1766)
   farnesyl diphosphate [cytoplasm] -> farnesyl diphosphate [mitochondrion]
   Note: Modeling reaction required for intercellular transport, gene unknown

801. r_1766_reverse
   farnesyl diphosphate [mitochondrion] -> farnesyl diphosphate [cytoplasm]

802. fatty acid transport (r_1770)
   decanoate [cytoplasm] -> decanoate [peroxisome]
   Note: Modeling reaction required for intercellular transport, gene unknown

803. r_1770_reverse
   decanoate [peroxisome] -> decanoate [cytoplasm]

804. r_2185_reverse
   decanoate [cytoplasm] -> decanoate [extracellular]

805. decanoate (n-C10:0) transport (r_2185)
   decanoate [extracellular] -> decanoate [cytoplasm]
   Note: Modeling reaction required for intercellular transport, gene unknown

806. fatty acid transport (r_1774)
   palmitate [cytoplasm] -> palmitate [peroxisome]
   Note: Modeling reaction required for intercellular transport, gene unknown

807. r_1774_reverse
   palmitate [peroxisome] -> palmitate [cytoplasm]

808. palmitate transport, cytoplasm-ER membrane (r_3510)
   palmitate [cytoplasm] -> palmitate [endoplasmic reticulum membrane]
   Note: Modeling reaction required for intercellular transport, gene unknown

809. r_3510_reverse
   palmitate [endoplasmic reticulum membrane] -> palmitate [cytoplasm]

810. hexadecanoate (n-C16:0) transport, cytoplasm-lipid particle (r_3571)
   palmitate [cytoplasm] -> palmitate [lipid particle]
   Note: Modeling reaction required for intercellular transport, gene unknown

811. r_3571_reverse
   palmitate [lipid particle] -> palmitate [cytoplasm]

812. r_1835_reverse
   palmitate [cytoplasm] -> palmitate [extracellular]

813. hexadecanoate (n-C16:0) transport (r_1835)
   palmitate [extracellular] -> palmitate [cytoplasm]
   Note: Modeling reaction required for intercellular transport, gene unknown

814. r_3608_reverse
   palmitate [cytoplasm] -> palmitate [cell envelope]

815. palmitate transport, cell envelope-cytoplasm (r_3608)
   palmitate [cell envelope] -> palmitate [cytoplasm]
   Note: Modeling reaction required for intercellular transport, gene unknown

816. r_3678_reverse
   palmitate [cytoplasm] -> palmitate [mitochondrial membrane]

817. palmitate transport, mitochondrial membrane-cytoplasm (r_3678)
   palmitate [mitochondrial membrane] -> palmitate [cytoplasm]
   Note: Modeling reaction required for intercellular transport, gene unknown

818. fatty acid transport (r_1775)
   palmitoleate [cytoplasm] -> palmitoleate [peroxisome]
   Note: Modeling reaction required for intercellular transport, gene unknown

819. r_1775_reverse
   palmitoleate [peroxisome] -> palmitoleate [cytoplasm]

820. palmitoleate transport, cytoplasm-ER membrane (r_3511)
   palmitoleate [cytoplasm] -> palmitoleate [endoplasmic reticulum membrane]
   Note: Modeling reaction required for intercellular transport, gene unknown

821. r_3511_reverse
   palmitoleate [endoplasmic reticulum membrane] -> palmitoleate [cytoplasm]

822. hexadecenoate (n-C16:1) transport, cytoplasm-lipid particle (r_3572)
   palmitoleate [cytoplasm] -> palmitoleate [lipid particle]
   Note: Modeling reaction required for intercellular transport, gene unknown

823. r_3572_reverse
   palmitoleate [lipid particle] -> palmitoleate [cytoplasm]

824. r_1836_reverse
   palmitoleate [cytoplasm] -> palmitoleate [extracellular]

825. hexadecenoate (n-C16:1) transport (r_1836)
   palmitoleate [extracellular] -> palmitoleate [cytoplasm]
   Note: Modeling reaction required for intercellular transport, gene unknown

826. r_3609_reverse
   palmitoleate [cytoplasm] -> palmitoleate [cell envelope]

827. palmitoleate transport, cell envelope-cytoplasm (r_3609)
   palmitoleate [cell envelope] -> palmitoleate [cytoplasm]
   Note: Modeling reaction required for intercellular transport, gene unknown

828. glucose transport, vacuolar (r_1805)
   D-glucose [cytoplasm] -> D-glucose [vacuole]
   Genes: RHTO_00074 or RHTO_00839
   Note: Included by getModelFromHomology

829. r_1805_reverse
   D-glucose [vacuole] -> D-glucose [cytoplasm]
   Genes: RHTO_00074 or RHTO_00839

830. glycerol-3-phosphate shuttle (r_1809)
   glycerol 3-phosphate [cytoplasm] -> glycerol 3-phosphate [mitochondrion]
   Note: Modeling reaction required for intercellular transport, gene unknown

831. glycerol 3-phosphate transport, mitochondrion-mitochondrial membrane (r_3958)
   glycerol 3-phosphate [mitochondrion] -> glycerol 3-phosphate [mitochondrial membrane]
   Note: Modeling reaction required for intercellular transport, gene unknown

832. r_3958_reverse
   glycerol 3-phosphate [mitochondrial membrane] -> glycerol 3-phosphate [mitochondrion]

833. r_1809_reverse
   glycerol 3-phosphate [mitochondrion] -> glycerol 3-phosphate [cytoplasm]

834. glycerol 3-phosphate transport, cytoplasm-ER membrane (r_3534)
   glycerol 3-phosphate [cytoplasm] -> glycerol 3-phosphate [endoplasmic reticulum membrane]
   Note: Modeling reaction required for intercellular transport, gene unknown

835. r_3534_reverse
   glycerol 3-phosphate [endoplasmic reticulum membrane] -> glycerol 3-phosphate [cytoplasm]

836. glycerol 3-phosphate transport, cytoplasm-lipid particle (r_3581)
   glycerol 3-phosphate [cytoplasm] -> glycerol 3-phosphate [lipid particle]
   Note: Modeling reaction required for intercellular transport, gene unknown

837. r_3581_reverse
   glycerol 3-phosphate [lipid particle] -> glycerol 3-phosphate [cytoplasm]

838. glycoaldehyde transport (r_1812)
   glycolaldehyde [cytoplasm] -> glycolaldehyde [mitochondrion]
   Note: Modeling reaction required for intercellular transport, gene unknown

839. r_1812_reverse
   glycolaldehyde [mitochondrion] -> glycolaldehyde [cytoplasm]

840. r_1813_reverse
   glycolaldehyde [cytoplasm] -> glycolaldehyde [extracellular]

841. glycoaldehyde transport (r_1813)
   glycolaldehyde [extracellular] -> glycolaldehyde [cytoplasm]
   Note: Modeling reaction required for intercellular transport, gene unknown

842. glyoxylate transport (r_1816)
   glyoxylate [cytoplasm] -> glyoxylate [extracellular]
   Note: Modeling reaction required for intercellular transport, gene unknown

843. r_1816_reverse
   glyoxylate [extracellular] -> glyoxylate [cytoplasm]

844. glyoxylate transport (r_1817)
   glyoxylate [cytoplasm] -> glyoxylate [peroxisome]
   Note: Modeling reaction required for intercellular transport, gene unknown

845. r_1817_reverse
   glyoxylate [peroxisome] -> glyoxylate [cytoplasm]

846. hexacosanoyl-CoA transport (r_1833)
   hexacosanoyl-CoA [cytoplasm] -> hexacosanoyl-CoA [endoplasmic reticulum]
   Note: Modeling reaction required for intercellular transport, gene unknown

847. r_1833_reverse
   hexacosanoyl-CoA [endoplasmic reticulum] -> hexacosanoyl-CoA [cytoplasm]

848. hexacosanoyl-CoA transport, cytoplasm-ER membrane (r_3524)
   hexacosanoyl-CoA [cytoplasm] -> hexacosanoyl-CoA [endoplasmic reticulum membrane]
   Note: Modeling reaction required for intercellular transport, gene unknown

849. r_3524_reverse
   hexacosanoyl-CoA [endoplasmic reticulum membrane] -> hexacosanoyl-CoA [cytoplasm]

850. r_3600_reverse
   hexacosanoyl-CoA [cytoplasm] -> hexacosanoyl-CoA [lipid particle]

851. hexacosanoyl-CoA transport, lipid particle-cytoplasm (r_3600)
   hexacosanoyl-CoA [lipid particle] -> hexacosanoyl-CoA [cytoplasm]
   Note: Modeling reaction required for intercellular transport, gene unknown

852. r_3615_reverse
   hexacosanoyl-CoA [cytoplasm] -> hexacosanoyl-CoA [cell envelope]

853. hexacosanoyl-CoA transport, cell envelope-cytoplasm (r_3615)
   hexacosanoyl-CoA [cell envelope] -> hexacosanoyl-CoA [cytoplasm]
   Note: Modeling reaction required for intercellular transport, gene unknown

854. hydroxymethylglutaryl-CoA transport (r_1840)
   3-hydroxy-3-methylglutaryl-CoA [cytoplasm] -> 3-hydroxy-3-methylglutaryl-CoA [mitochondrion]
   Note: Modeling reaction required for intercellular transport, gene unknown

855. r_1840_reverse
   3-hydroxy-3-methylglutaryl-CoA [mitochondrion] -> 3-hydroxy-3-methylglutaryl-CoA [cytoplasm]

856. hypoxanthine transport (r_1842)
   hypoxanthine [extracellular] -> hypoxanthine [cytoplasm]
   Note: Modeling reaction required for intercellular transport, gene unknown

857. r_1842_reverse
   hypoxanthine [cytoplasm] -> hypoxanthine [extracellular]